SRR9219923.asm1 (Gibbons-Lab/2021_microbiome_course_data): Iron uptake and metabolism
Organism: an organism or community that the file does not name
4 reactions and 1 gene.
The model file names no subsystems; reactions are grouped by the subsystem or pathway that their identifiers have in BiGG, VMH, KEGG or MetaCyc, so a group may be only a fragment of its pathway.

1. Ferrypioverdine  Pputida specific  Ton dependent transport
   Ferrypyoverdine P putida KT2440 specific [extracellular space] + H+ [periplasm] → Ferrypyoverdine P putida KT2440 specific [periplasm] + H+ [cytosol]

2. Ferrypyoverdine  dissociation reduction  Pputida specific
   2 Ferrypyoverdine P putida KT2440 specific + Reduced pyrroloquinoline-quinone ⇌ 2 Fe2+ + 2 H+ + Pyrroloquinoline-quinone + 2 Pyoverdine P putida specific  (periplasm)

3. Pyoverdine export system
   ATP [cytosol] + H2O [cytosol] + Pyoverdine P putida specific [periplasm] → ADP [cytosol] + H+ [cytosol] + Phosphate [cytosol] + Pyoverdine P putida specific [extracellular space]
   Genes: k141_295_72

4. Ferripyoverdine complex formation  P putida KT2440 specific
   Iron (Fe3+) + Pyoverdine P putida specific ⇌ Ferrypyoverdine P putida KT2440 specific  (extracellular space)
   Genes: none (spontaneous)